Propanoate metabolism in Methanothermus fervidus (strain ATCC 43054 / DSM 2088 / JCM 10308 / V24 S)
Subsystem of Path2Models BMID000000140311, a genome-scale metabolic model of Methanothermus fervidus (strain ATCC 43054 / DSM 2088 / JCM 10308 / V24 S). It holds 6 reactions and 9 genes.
The model assigns no subsystems; reactions are grouped by the KEGG pathway of their KEGG reaction, so a group may be only a fragment of its pathway. Arrows are two-way because the pipeline did not curate directions.

- CoA + acetoacetyl-CoA(4-) ⇌ 2 acetyl-CoA(4-) in the intracellular. Acetyl-CoA:acetyl-CoA C-acetyltransferase (EC 2.3.1.16, 2.3.1.9), encoded by MFER_RS00420.
- H(+) + AMP + propionyl-CoA(4-) ⇌ CoA + propanoyl-AMP(1-) in the intracellular. Propionyladenylate:CoA propionyltransferase (EC 6.2.1.1, 6.2.1.17), encoded by acs or MFER_RS02095.
- H(+) + ATP + propionate ⇌ diphosphate(3-) + propanoyl-AMP(1-) in the intracellular. ATP:propanoate adenylyltransferase (EC 2.8.3.1, 6.2.1.1, 6.2.1.17), encoded by acs or MFER_RS02095.
- 2 H(+) + CO(2) + 2 reduced ferredoxin + propionyl-CoA(4-) ⇌ CoA + 2-oxobutanoate + 2 oxidized ferredoxin in the intracellular. 2-oxobutanoate:ferredoxin 2-oxidoreductase (CoA-propanoylating) (EC 1.2.7.1, 1.2.7.2), encoded by porC or porD or porA or porB.
- ADP + phosphate + succinyl-CoA(5-) ⇌ CoA + succinate(2-) + ATP in the intracellular. Succinate:CoA ligase (ADP-forming) (EC 6.2.1.4, 6.2.1.5), encoded by sucD or sucC.
- H(+) + CoA + succinate(2-) + GTP ⇌ GDP(2-) + phosphate + succinyl-CoA(5-) in the intracellular. Succinate:CoA ligase (GDP-forming) (EC 6.2.1.4), encoded by sucD or sucC.

Genes: sucD, sucC, MFER_RS00420, acs, MFER_RS02095, porC, porD, porA, porB